CFT073 (PaulineGHG/aucomana): L-isoleucine biosynthesis V
Organism: an organism or community that the file does not name
3 reactions and 3 genes.

1. Branched-chain amino acid aminotransferase
   L-isoleucine + 2-oxoglutarate <=> L-glutamate + (3S)-3-methyl-2-oxopentanoate  (cytosol)
   Genes: c4692

2. RXN-19503
   (3S)-3-methyl-2-oxopentanoate + coenzyme A + 2 an oxidized ferredoxin [iron-sulfur] cluster <=> (2S)-2-methylbutanoyl-CoA + CO2 + 2 a reduced ferredoxin [iron-sulfur] cluster + H+  (cytosol)
   Genes: c2747

3. Acetyl-coenzyme A synthetase
   coenzyme A + ATP + 2-methylbutanoate => (2S)-2-methylbutanoyl-CoA + diphosphate + AMP  (cytosol)
   Genes: c5064

Genes: c4692, c5064, c2747